A KEGG organism pathway
Organism: Marinobacter sp. CP1 (Prokaryotes > Bacteria > other Gammaproteobacteria > Marinobacter)
Derived from the reference map by orthology, which does not show that the pathway is active here.
Only part of this genome's gene assignments is listed here.

[Reactions]
* L-Methionine => S-Adenosyl-L-methionine. Orthophosphate + Diphosphate + S-Adenosyl-L-methionine <=> ATP + L-Methionine + H2O (R00177, EC 2.5.1.6). Catalysed by S-adenosylmethionine synthetase: ACP86_04770.
* 3-Dehydroshikimate => 3,5-Dehydroshikimate. 3-Dehydroshikimate + NADP+ <=> 3,5-Dehydroshikimate + NADPH + H+ (R12885, EC 1.1.1.25). Catalysed by shikimate dehydrogenase: aroE (ACP86_09345).

Name of this pathway: Biosynthesis of various plant secondary metabolites - Marinobacter sp. CP1
KEGG pathway mari00999
Class: Metabolism > Biosynthesis of other secondary metabolites
